One subsystem of AGORA2 Streptococcus mutans TCI 191, a genome-scale metabolic model of Streptococcus mutans TCI 191, version 2.01: 14 reactions and 20 genes.

reaction | equation | compartment | EC | gene rule | PMID
N-Acetylglucosamine Kinase | N-acetyl-D-glucosamine + ATP => N-acetyl-D-glucosamine 6-phosphate(2-) + ADP + proton | cytosol | 2.7.1.59 | - | -
Phosphoacetylglucosamine Mutase | N-acetyl-D-glucosamine 6-phosphate(2-) <=> N-Acetyl-D-glucosamine 1-phosphate | cytosol | 5.4.2.3 | K9I_RS0105395 or WP_019313278.1 | -
UDP-N-Acetylglucosamine Diphosphorylase | N-Acetyl-D-glucosamine 1-phosphate + proton + UTP => Diphosphate + UDP-N-acetyl-alpha-D-glucosamine(2-) | cytosol | 2.7.7.23 | (K9I_RS0107075 and K9I_RS0107075) or (I6L88_RS02030 [WP_002262950.1] or K9I_RS0106620) | -
UDP-N-acetylglucosamine 2-epimerase | UDP-N-acetyl-alpha-D-glucosamine(2-) <=> UDP-N-acetyl-D-mannosamine | cytosol | 5.1.3.14 | wecB [WP_002263104.1] or WP_019313258.1 or K9I_RS0106170 | -
beta-1,4-N-acetylmannosaminyltransferase | UDP-N-acetyl-D-mannosamine + Undecaprenyl diphospho N-acetyl-glucosamine <=> N-Acetyl-beta-D-mannosaminyl-1,4-N-acetyl-D- glucosaminyldiphosphoundecaprenol + proton + UDP | cytosol | 2.4.1.187 | - | -
UDP-N-acetyl-D-glucosamine 2-epimerase (Hydrolysis) | Water + UDP-N-acetyl-alpha-D-glucosamine(2-) <=> N-acetyl-D-mannosamine + proton + UDP | cytosol | 3.2.1.183, 5.1.3.14, 5.1.3.7 | WP_019313258.1 or K9I_RS0106170 or wecB [WP_002263104.1] | -
N-acetylneuraminate synthase | N-acetyl-D-mannosamine + Water + Phosphoenolpyruvate => N-acetylneuraminate + hydrogenphosphate | cytosol | 2.5.1.56, 4.1.3.19 | WP_002270306.1 | -
UDP-N-Acetylglucosamine 4-Epimerase | UDP-N-acetyl-alpha-D-glucosamine(2-) <=> UDP-N-acetyl-D-galactosamine(2-) | cytosol | 5.1.3.7 | K9I_RS0103845 or WP_019313455.1 or K9I_RS0108950 | -
UDP-N-acetylglucosamine 1-carboxyvinyltransferase (EC 2.5.1.7) | Phosphoenolpyruvate + UDP-N-acetyl-alpha-D-glucosamine(2-) <=> hydrogenphosphate + UDP-N-acetyl-3-O-(1-carboxyvinyl)-D-glucosamine | cytosol | 2.5.1.7 | murA [WP_002262937.1] or WP_002262980.1 or K9I_RS0106555 or K9I_RS0106775 | -
N-Acetylglucosamine-6-Phosphate Deacetylase | N-acetyl-D-glucosamine 6-phosphate(2-) + Water => Acetate + D-Glucosamine 6-phosphate | cytosol | 3.5.1.25 | WP_019313088.1 or K9I_RS0101845 | -
Glucosamine-6-Phosphate Deaminase | D-Glucosamine 6-phosphate + Water => D-Fructose 6-phosphate + Ammonium | cytosol | 3.5.99.6 | - | -
Glutamine-Fructose-6-Phosphate Transaminase | D-Fructose 6-phosphate + L-glutamine => D-Glucosamine 6-phosphate + L-glutamate | cytosol | 2.6.1.16 | K9I_RS0105185 or K9I_RS0107885 | -
N-Acetylneuraminate 9-Phosphate Pyruvate-Lyase (Pyruvate-Phosphorylating) | N-acetyl-D-mannosamine 6-phosphate(2-) + Water + Phosphoenolpyruvate => N-Acetylneuraminate 9-phosphate + hydrogenphosphate | cytosol | 2.5.1.57 | WP_002270306.1 | -
UDPglucosamine 4-epimerase | UDP-glucosamine <=> UDP-galactosamine | cytosol | - | WP_019313455.1 or K9I_RS0108950 or K9I_RS0103845 | -

Subsystem: Aminosugar metabolism